Tropane, piperidine and pyridine alkaloid biosynthesis in Conexibacter woesei (strain DSM 14684 / JCM 11494 / NBRC 100937 / ID131577)
Subsystem of Path2Models BMID000000141596, a genome-scale metabolic model of Conexibacter woesei (strain DSM 14684 / JCM 11494 / NBRC 100937 / ID131577). It holds 5 reactions and 3 genes.
The model assigns no subsystems; reactions are grouped by the KEGG pathway of their KEGG reaction, so a group may be only a fragment of its pathway. Arrows are two-way because the pipeline did not curate directions.

- 2-oxoglutarate + L-phenylalanine <=> keto-phenylpyruvate + L-glutamate in the intracellular. L-Phenylalanine:2-oxoglutarate aminotransferase (EC 2.6.1.1, 2.6.1.24, 2.6.1.42, 2.6.1.5, 2.6.1.57, 2.6.1.58, 2.6.1.60, 2.6.1.7, 2.6.1.9), encoded by Cwoe_3739. KEGG R00694.
- pyruvate + L-phenylalanine <=> keto-phenylpyruvate + L-alanine zwitterion in the intracellular. L-phenylalanine:pyruvate aminotransferase (EC 2.6.1.58), encoded by Cwoe_3739. KEGG R00692.
- H(+) + H2O + L-1-piperideine-6-carboxylate <=> allysine zwitterion in the intracellular. (S)-2-Amino-6-oxohexanoate hydro-lyase (spontaneous) (EC 1.4.1.18), no gene assigned. KEGG R02317.
- H(+) + NH4(+) + 1-methylpyrrolinium + hydrogen peroxide <=> H(+) + N-methylputrescinium(2+) + dioxygen in the intracellular. primary-amine oxidase (EC 1.4.3.21, 1.4.3.6), encoded by Cwoe_3876. KEGG R04027.
- H(+) + H2O + dioxygen + cadaverine <=> H(+) + NH4(+) + hydrogen peroxide + 5-aminopentanal in the intracellular. primary-amine oxidase (EC 1.4.3.21), encoded by Cwoe_3876 or MetaCyc_GH82_3903_MONOMER. KEGG R06740.

Genes: Cwoe_3739, Cwoe_3876, MetaCyc_GH82_3903_MONOMER